# Cardiolipin Biosynthesis CL(16:0/18:4(6Z,9Z,12Z,15Z)/22:5(4Z,7Z,10Z,13Z,16Z)/22:6(4Z,7Z,10Z,13Z,16Z,19Z)) (SMP0325891)

Organism: Mus musculus
Category: Metabolite Pathway / Metabolic

## Description
Cardiolipin (CL) is an important component of the inner mitochondrial membrane where it constitutes about 20% of the total lipid composition. It is essential for the optimal function of numerous enzymes that are involved in mitochondrial energy metabolism (Wikipedia). Cardiolipin biosynthesis occurs mainly in the mitochondria, but there also exists an alternative synthesis route for CDP-diacylglycerol that takes place in the endoplasmic reticulum. This second route may supplement this pathway. All membrane-localized enzymes are coloured dark green in the image. First, dihydroxyacetone phosphate (or glycerone phosphate) from glycolysis is used by the cytosolic enzyme glycerol-3-phosphate dehydrogenase [NAD(+)] to synthesize sn-glycerol 3-phosphate. Second, the mitochondrial outer membrane enzyme glycerol-3-phosphate acyltransferase esterifies an acyl-group to the sn-1 position of sn-glycerol 3-phosphate to form 1-acyl-sn-glycerol 3-phosphate (lysophosphatidic acid or LPA). Third, the enzyme 1-acyl-sn-glycerol-3-phosphate acyltransferase converts LPA into phosphatidic acid (PA or 1,2-diacyl-sn-glycerol 3-phosphate) by esterifying an acyl-group to the sn-2 position of the glycerol backbone. PA is then transferred to the inner mitochondrial membrane to continue cardiolipin synthesis. Fourth, magnesium-dependent phosphatidate cytidylyltransferase catalyzes the conversion of PA into CDP-diacylglycerol. Fifth, CDP-diacylglycerol--glycerol-3-phosphate 3-phosphatidyltransferase synthesizes phosphatidylglycerophosphate (PGP). Sixth, phosphatidylglycerophosphatase and protein-tyrosine phosphatase dephosphorylates PGP to form phosphatidylglycerol (PG). Last, cardiolipin synthase catalyzes the synthesis of cardiolipin by transferring a phosphatidyl group from a second CDP-diacylglycerol to PG. It requires a divalent metal cation cofactor.

## Proteins
Glycerol-3-phosphate dehydrogenase [NAD(+)], cytoplasmic (Gpd1, P13707); Glycerol-3-phosphate dehydrogenase [NAD(+)], cytoplasmic (Gpd1, Q5DTS5); 1-Acyl-sn-glycerol-3-phosphate acyltransferase epsilon (Agpat5, Q9D1E8); 1-acyl-sn-glycerol-3-phosphate acyltransferase epsilon (Agpat5, Q8CGN6); Phosphatidate cytidylyltransferase 2 (Cds2, Q99L43); Phosphatidate cytidylyltransferase 2 (Cds2, Q6NSU1); CDP-diacylglycerol--glycerol-3-phosphate 3-phosphatidyltransferase, mitochondrial (Pgs1, Q8BHF7); CDP-diacylglycerol--glycerol-3-phosphate 3-phosphatidyltransferase, mitochondrial (Pgs1, Q8R4R7); Phosphatidylglycerophosphatase and protein-tyrosine phosphatase 1 (Ptpmt1, Q66GT5); Phosphatidylglycerophosphatase and protein-tyrosine phosphatase 1 (Ptpmt1, Q9D622); Glycerol-3-phosphate acyltransferase; Cardiolipin synthase

## Genes in the diagram
Gpam, Crls1

## Metabolites
CDP-DG(22:5(4Z,7Z,10Z,13Z,16Z)/22:6(4Z,7Z,10Z,13Z,16Z,19Z)); Coenzyme A; Cytidine monophosphate; Cytidine triphosphate; Dihydroxyacetone phosphate; Glycerol 3-phosphate; Hydrogen Ion; LysoPA(16:0/0:0); NAD; NADH; PA(16:0/18:4(6Z,9Z,12Z,15Z)); PG(16:0/16:0); Phosphate; Pyrophosphate; Stearidonoyl-CoA; Water

## Reactions among these elements
1. Dihydroxyacetone phosphate + NADH => Glycerol 3-phosphate + NAD; catalyst: Glycerol-3-phosphate dehydrogenase [NAD(+)], cytoplasmic (Gpd1)
2. LysoPA(16:0/0:0) + Stearidonoyl-CoA => Coenzyme A + PA(16:0/18:4(6Z,9Z,12Z,15Z)); catalyst: 1-Acyl-sn-glycerol-3-phosphate acyltransferase epsilon

## References
PMID 3027100, PMID 3755721, PMID 3015943, PMID 1721057, PMID 16682971, PMID 16141072